blankName (saracardoso/Metabolic_Models): Chondroitin sulfate degradation
Organism: Homo sapiens
44 reactions and 17 genes.

1. MAR07501
   chondroitin sulfate A (GalNAc4S-GlcA) proteoglycan + H2O => [protein]-L-serine + chondroitin sulfate A (GalNAc4S-GlcA), free chain  (lysosome)
   MetaNetX MNXR96921 Closed in the default model.

2. MAR07502, EC 3.1.6.12
   chondroitin sulfate A (GalNAc4S-GlcA), free chain + H2O => chondroitin sulfate A (GalNAc4S-GlcA), degradation product 1 + H+ + sulfate  (lysosome)
   Genes: ARSB
   MetaNetX MNXR104179 Closed in the default model.

3. MAR07504, EC 3.2.1.52
   chondroitin sulfate A (GalNAc4S-GlcA), degradation product 1 + H2O => chondroitin sulfate A (GalNAc4S-GlcA), degradation product 2 + N-acetylgalactosamine  (lysosome)
   Genes: HEXB or HEXD or HEXA
   MetaNetX MNXR101819 Closed in the default model.

4. MAR07505, EC 3.2.1.31
   chondroitin sulfate A (GalNAc4S-GlcA), degradation product 2 + H2O => chondroitin sulfate A (GalNAc4S-GlcA), degradation product 3 + glucuronate  (lysosome)
   Genes: KL or GUSB
   MetaNetX MNXR100158 Closed in the default model.

5. MAR07506, EC 3.1.6.12
   chondroitin sulfate A (GalNAc4S-GlcA), degradation product 3 + H2O => chondroitin sulfate A (GalNAc4S-GlcA), degradation product 4 + H+ + sulfate  (lysosome)
   Genes: ARSB
   MetaNetX MNXR104180

6. MAR07507, EC 3.2.1.35, 3.2.1.52
   chondroitin sulfate A (GalNAc4S-GlcA), degradation product 4 + H2O => chondroitin sulfate A (GalNAc4S-GlcA), degradation product 5 + N-acetylgalactosamine  (lysosome)
   Genes: HEXB or HYAL2 or HYAL4 or SPAM1 or HYAL1 or HEXD or HYAL3 or HEXA
   MetaNetX MNXR101828

7. MAR07508
   chondroitin sulfate A (GalNAc4S-GlcA), degradation product 5 + 4 H2O => D-xylose + 2 galactose + glucuronate + H+ + sulfate  (lysosome)
   MetaNetX MNXR101072

8. MAR07503, EC 3.2.1.35, 3.2.1.52
   chondroitin sulfate A (GalNAc4S-GlcA), free chain + 2 H2O => chondroitin sulfate A (GalNAc4S-GlcA), degradation product 2 + H+ + N-acetylgalactosamine + sulfate  (lysosome)
   Genes: HEXB or HYAL2 or HYAL4 or SPAM1 or HYAL1 or HEXD or HYAL3 or HEXA
   MetaNetX MNXR101846 Closed in the default model.

9. MAR07513
   chondroitin sulfate B - dermatan sulfate (IdoA2S-GalNAc4S) proteoglycan + H2O => [protein]-L-serine + chondroitin sulfate B - dermatan sulfate (IdoA2S-GalNAc4S), free chain  (lysosome)
   MetaNetX MNXR96922

10. MAR07514, EC 3.1.6.12
   chondroitin sulfate B - dermatan sulfate (IdoA2S-GalNAc4S), free chain + H2O => chondroitin sulfate B - dermatan sulfate (IdoA2S-GalNAc4S), degradation product 1 + H+ + sulfate  (lysosome)
   Genes: ARSB
   MetaNetX MNXR104181 Closed in the default model.

11. MAR07516, EC 3.2.1.52
   chondroitin sulfate B - dermatan sulfate (IdoA2S-GalNAc4S), degradation product 1 + H2O => chondroitin sulfate B - dermatan sulfate (IdoA2S-GalNAc4S), degradation product 2 + N-acetylgalactosamine  (lysosome)
   Genes: HEXB or HEXD or HEXA
   MetaNetX MNXR101829 Closed in the default model.

12. MAR07517, EC 3.1.6.13
   chondroitin sulfate B - dermatan sulfate (IdoA2S-GalNAc4S), degradation product 2 + H2O => chondroitin sulfate B - dermatan sulfate (IdoA2S-GalNAc4S), degradation product 3 + H+ + sulfate  (lysosome)
   Genes: IDS
   MetaNetX MNXR104161

13. MAR07518, EC 3.2.1.76
   chondroitin sulfate B - dermatan sulfate (IdoA2S-GalNAc4S), degradation product 3 + H2O => chondroitin sulfate A (GalNAc4S-GlcA), degradation product 3 + L-iduronic acid  (lysosome)
   Genes: IDUA
   MetaNetX MNXR100800

14. MAR07515, EC 3.2.1.35, 3.2.1.52
   chondroitin sulfate B - dermatan sulfate (IdoA2S-GalNAc4S), free chain + 2 H2O => chondroitin sulfate B - dermatan sulfate (IdoA2S-GalNAc4S), degradation product 2 + H+ + N-acetylgalactosamine + sulfate  (lysosome)
   Genes: HEXB or HYAL2 or HYAL4 or SPAM1 or HYAL1 or HEXD or HYAL3 or HEXA
   MetaNetX MNXR101850

15. MAR07525
   chondroitin sulfate C (GalNAc6S-GlcA) proteoglycan + H2O => [protein]-L-serine + chondroitin sulfate C (GalNAc6S-GlcA), free chain  (lysosome)
   MetaNetX MNXR96923

16. MAR07526, EC 3.1.6.4, 3.2.1.18, 3.2.1.23, 3.4.16.5
   chondroitin sulfate C (GalNAc6S-GlcA), free chain + H2O => chondroitin sulfate C (GalNAc6S-GlcA), degradation product 1 + H+ + sulfate  (lysosome)
   Genes: CTSA and GALNS and GLB1 and NEU1
   MetaNetX MNXR104229

17. MAR07528, EC 3.2.1.52
   chondroitin sulfate C (GalNAc6S-GlcA), degradation product 1 + H2O => chondroitin sulfate C (GalNAc6S-GlcA), degradation product 2 + N-acetylgalactosamine  (lysosome)
   Genes: HEXB or HEXD or HEXA
   MetaNetX MNXR101830

18. MAR07529, EC 3.2.1.31
   chondroitin sulfate C (GalNAc6S-GlcA), degradation product 2 + H2O => chondroitin sulfate C (GalNAc6S-GlcA), degradation product 3 + glucuronate  (lysosome)
   Genes: KL or GUSB
   MetaNetX MNXR100159

19. MAR07530, EC 3.1.6.4, 3.2.1.18, 3.2.1.23, 3.4.16.5
   chondroitin sulfate C (GalNAc6S-GlcA), degradation product 3 + H2O => chondroitin sulfate C (GalNAc6S-GlcA), degradation product 4 + H+ + sulfate  (lysosome)
   Genes: CTSA and GALNS and GLB1 and NEU1
   MetaNetX MNXR104230

20. MAR07532, EC 3.2.1.52
   chondroitin sulfate C (GalNAc6S-GlcA), degradation product 4 + H2O => chondroitin sulfate C (GalNAc6S-GlcA), degradation product 5 + N-acetylgalactosamine  (lysosome)
   Genes: HEXB or HEXD or HEXA
   MetaNetX MNXR101831

21. MAR07533
   chondroitin sulfate C (GalNAc6S-GlcA), degradation product 5 + 4 H2O => D-xylose + 2 galactose + glucuronate + H+ + sulfate  (lysosome)
   MetaNetX MNXR101073

22. MAR07531, EC 3.2.1.52
   chondroitin sulfate C (GalNAc6S-GlcA), degradation product 3 + 2 H2O => chondroitin sulfate C (GalNAc6S-GlcA), degradation product 5 + H+ + N-acetylgalactosamine + sulfate  (lysosome)
   Genes: HEXB or HEXD or HEXA
   MetaNetX MNXR101852 Closed in the default model.

23. MAR07527, EC 3.2.1.52
   chondroitin sulfate C (GalNAc6S-GlcA), free chain + 2 H2O => chondroitin sulfate C (GalNAc6S-GlcA), degradation product 2 + H+ + N-acetylgalactosamine + sulfate  (lysosome)
   Genes: HEXB or HEXD or HEXA
   MetaNetX MNXR101851 Closed in the default model.

24. MAR07541
   chondroitin sulfate D (GlcNAc6S-GlcA2S) proteoglycan + H2O => [protein]-L-serine + chondroitin sulfate D (GlcNAc6S-GlcA2S), free chain  (lysosome)
   MetaNetX MNXR96924

25. MAR07542, EC 3.1.6.4, 3.2.1.18, 3.2.1.23, 3.4.16.5
   chondroitin sulfate D (GlcNAc6S-GlcA2S), free chain + H2O => chondroitin sulfate D (GlcNAc6S-GlcA2S), degradation product 1 + H+ + sulfate  (lysosome)
   Genes: CTSA and GALNS and GLB1 and NEU1
   MetaNetX MNXR104231

26. MAR07544, EC 3.2.1.52
   chondroitin sulfate D (GlcNAc6S-GlcA2S), degradation product 1 + H2O => chondroitin sulfate D (GlcNAc6S-GlcA2S), degradation product 2 + N-acetylgalactosamine  (lysosome)
   Genes: HEXB or HEXD or HEXA
   MetaNetX MNXR101832

27. MAR07545
   chondroitin sulfate D (GlcNAc6S-GlcA2S), degradation product 2 + H2O => chondroitin sulfate D (GlcNAc6S-GlcA2S), degradation product 3 + H+ + sulfate  (lysosome)
   MetaNetX MNXR104162

28. MAR07546, EC 3.2.1.31
   chondroitin sulfate D (GlcNAc6S-GlcA2S), degradation product 3 + H2O => chondroitin sulfate D (GlcNAc6S-GlcA2S), degradation product 4 + glucuronate  (lysosome)
   Genes: KL or GUSB
   MetaNetX MNXR100160

29. MAR07547, EC 3.1.6.4, 3.2.1.18, 3.2.1.23, 3.4.16.5
   chondroitin sulfate D (GlcNAc6S-GlcA2S), degradation product 4 + H2O => chondroitin sulfate D (GlcNAc6S-GlcA2S), degradation product 5 + H+ + sulfate  (lysosome)
   Genes: CTSA and GALNS and GLB1 and NEU1
   MetaNetX MNXR104232

30. MAR07549, EC 3.2.1.52
   chondroitin sulfate D (GlcNAc6S-GlcA2S), degradation product 5 + H2O => chondroitin sulfate D (GlcNAc6S-GlcA2S), degradation product 6 + N-acetylgalactosamine  (lysosome)
   Genes: HEXB or HEXD or HEXA
   MetaNetX MNXR101833

31. MAR07550
   chondroitin sulfate D (GlcNAc6S-GlcA2S), degradation product 6 + H2O => chondroitin sulfate C (GalNAc6S-GlcA), degradation product 5 + H+ + sulfate  (lysosome)
   MetaNetX MNXR104163

32. MAR07548, EC 3.2.1.52
   chondroitin sulfate D (GlcNAc6S-GlcA2S), degradation product 4 + 2 H2O => chondroitin sulfate D (GlcNAc6S-GlcA2S), degradation product 6 + H+ + N-acetylgalactosamine + sulfate  (lysosome)
   Genes: HEXB or HEXD or HEXA
   MetaNetX MNXR101854 Closed in the default model.

33. MAR07543, EC 3.2.1.52
   chondroitin sulfate D (GlcNAc6S-GlcA2S), free chain + 2 H2O => chondroitin sulfate D (GlcNAc6S-GlcA2S), degradation product 2 + H+ + N-acetylgalactosamine + sulfate  (lysosome)
   Genes: HEXB or HEXD or HEXA
   MetaNetX MNXR101853 Closed in the default model.

34. MAR07557
   chondroitin sulfate E (GalNAc4,6diS-GlcA) proteoglycan + H2O => [protein]-L-serine + chondroitin sulfate E (GalNAc4,6diS-GlcA), free chain  (lysosome)
   MetaNetX MNXR96925

35. MAR07558, EC 3.1.6.12
   chondroitin sulfate E (GalNAc4,6diS-GlcA), free chain + H2O => chondroitin sulfate E (GalNAc4,6diS-GlcA), degradation product 1 + H+ + sulfate  (lysosome)
   Genes: ARSB
   MetaNetX MNXR104182

36. MAR07560, EC 3.1.6.4, 3.2.1.18, 3.2.1.23, 3.4.16.5
   chondroitin sulfate E (GalNAc4,6diS-GlcA), degradation product 1 + H2O => chondroitin sulfate E (GalNAc4,6diS-GlcA), degradation product 2 + H+ + sulfate  (lysosome)
   Genes: CTSA and GALNS and GLB1 and NEU1
   MetaNetX MNXR104233

37. MAR07561, EC 3.2.1.52
   chondroitin sulfate E (GalNAc4,6diS-GlcA), degradation product 2 + H2O => chondroitin sulfate E (GalNAc4,6diS-GlcA), degradation product 3 + N-acetylgalactosamine  (lysosome)
   Genes: HEXB or HEXD or HEXA
   MetaNetX MNXR101834

38. MAR07562, EC 3.2.1.31
   chondroitin sulfate E (GalNAc4,6diS-GlcA), degradation product 3 + H2O => chondroitin sulfate E (GalNAc4,6diS-GlcA), degradation product 4 + glucuronate  (lysosome)
   Genes: KL or GUSB
   MetaNetX MNXR100161

39. MAR07563, EC 3.2.1.52
   chondroitin sulfate E (GalNAc4,6diS-GlcA), degradation product 4 + 3 H2O => chondroitin sulfate E (GalNAc4,6diS-GlcA), degradation product 7 + 2 H+ + N-acetylgalactosamine + 2 sulfate  (lysosome)
   Genes: HEXB or HEXD or HEXA
   MetaNetX MNXR101856

40. MAR07567
   chondroitin sulfate E (GalNAc4,6diS-GlcA), degradation product 7 + 5 H2O => D-xylose + 2 galactose + glucuronate + 2 H+ + 2 sulfate  (lysosome)
   MetaNetX MNXR101074

41. MAR07564, EC 3.1.6.12
   chondroitin sulfate E (GalNAc4,6diS-GlcA), degradation product 4 + H2O => chondroitin sulfate E (GalNAc4,6diS-GlcA), degradation product 5 + H+ + sulfate  (lysosome)
   Genes: ARSB
   MetaNetX MNXR104183 Closed in the default model.

42. MAR07565, EC 3.4.16.5, 3.2.1.35, 3.1.6.4, 3.2.1.23
   chondroitin sulfate E (GalNAc4,6diS-GlcA), degradation product 5 + H2O => chondroitin sulfate E (GalNAc4,6diS-GlcA), degradation product 6 + H+ + sulfate  (lysosome)
   Genes: CTSA or HYAL2 or HYAL4 or SPAM1 or HYAL1 or GALNS or GLB1 or HYAL3
   MetaNetX MNXR104234 Closed in the default model.

43. MAR07566, EC 3.2.1.52
   chondroitin sulfate E (GalNAc4,6diS-GlcA), degradation product 6 + H2O => chondroitin sulfate E (GalNAc4,6diS-GlcA), degradation product 7 + N-acetylgalactosamine  (lysosome)
   Genes: HEXB or HEXD or HEXA
   MetaNetX MNXR101835 Closed in the default model.

44. MAR07559, EC 3.2.1.35, 3.2.1.52
   chondroitin sulfate E (GalNAc4,6diS-GlcA), free chain + 3 H2O => chondroitin sulfate E (GalNAc4,6diS-GlcA), degradation product 3 + 2 H+ + N-acetylgalactosamine + 2 sulfate  (lysosome)
   Genes: HEXB or HYAL2 or HYAL4 or SPAM1 or HYAL1 or HEXD or HYAL3 or HEXA
   MetaNetX MNXR101855 Closed in the default model.

Genes: ARSB, HEXB, HYAL2, HYAL4, SPAM1, HYAL1, HEXD, HYAL3, HEXA, KL, GUSB, IDS, IDUA, CTSA, GALNS, GLB1, NEU1